refData_noConstraints (opencobra/cobratoolbox): N-glycan degradation
Organism: Homo sapiens
16 reactions and 15 genes.

- 2 H2O + (alpha-D-mannosyl)2-beta-D-mannosyl-N-acetylglucosamine → 2 D-Mannose + beta-1,4-mannose-N-acetylglucosamine in the cytosol. alpha-mannosidase (EC 3.2.1.24), encoded by MAN2C1.
- H2O + de-Fuc form of PA6 (w/o peptide linkage) → N-acetyl-D-glucosamine + de-Fuc, reducing GlcNAc removed form of PA6 (w/o peptide linkage) in the cytosol. endo-beta-N-acetylglucosaminidase (EC 3.2.1.96), encoded by ENGASE. PMID 12114544.
- 2 H2O + de-Fuc, reducing GlcNAc removed form of PA6 (w/o peptide linkage) → 2 N-acetylneuraminate + de-Fuc, reducing GlcNAc removed, de-Sia form of PA6 (w/o peptide linkage) in the cytosol. sialidase (EC 3.2.1.18), encoded by (NEU2) or (NEU4). PMID 10191093.
- H2O + n2m2nmasn (w/o peptide linkage) → N-acetyl-D-glucosamine + reducing GlcNAc removed form of n2m2nmasn (w/o peptide) in the cytosol. endo-beta-N-acetylglucosaminidase (EC 3.2.1.96), encoded by ENGASE. PMID 12114544.
- H2O + PA6 → L-fucose + de-Fuc form of PA6 in the extracellular space. alpha-fucosidase, extracellular (EC 3.2.1.51), encoded by FUCA2.
- H2O + PA6 → L-fucose + de-Fuc form of PA6 in the lysosome. alpha-fucosidase, lysosomal (EC 3.2.1.51), encoded by FUCA1.
- H2O + de-Fuc form of PA6 → protein-linked asparagine residue (N-glycosylation site) + de-Fuc form of PA6 (w/o peptide linkage) in the lysosome. glycosylasparaginase, lysosomal (EC 3.5.1.26), encoded by AGA.
- H2O + de-Fuc form of PA6 (w/o peptide linkage) → N-acetyl-D-glucosamine + de-Fuc, reducing GlcNAc removed form of PA6 (w/o peptide linkage) in the lysosome. endo-beta-N-acetylglucosaminidase, lysosomal (EC 3.2.1.96), no gene assigned.
- 2 H2O + de-Fuc, reducing GlcNAc removed form of PA6 (w/o peptide linkage) → 2 N-acetylneuraminate + de-Fuc, reducing GlcNAc removed, de-Sia form of PA6 (w/o peptide linkage) in the lysosome. sialidase, lysosomal (EC 3.2.1.18), encoded by (CTSA) and (GLB1) and (GALNS) and (NEU1). PMID 11550799, 1755850, 1794986, 1953646, 2111707, 3143362, 39554, 7213753, 7575473, 8985184, 9020182, 9054950.
- 2 H2O + de-Fuc, reducing GlcNAc removed, de-Sia form of PA6 (w/o peptide linkage) → de-Fuc, reducing GlcNAc removed, de-Sia, de-Gal form of PA6 (w/o peptide linkage) + 2 D-Galactose in the lysosome. beta-galactosidase, lysosomal (EC 3.2.1.23), encoded by (CTSA) and (GLB1) and (GALNS) and (NEU1) or (CTSA) and (GLB1). PMID 11550799, 1755850, 1794986, 1953646, 2111707, 3143362, 39554, 7213753, 7575473, 8985184, 9020182, 9054950.
- 2 H2O + de-Fuc, reducing GlcNAc removed, de-Sia, de-Gal form of PA6 (w/o peptide linkage) → (alpha-D-mannosyl)2-beta-D-mannosyl-N-acetylglucosamine + 2 N-acetyl-D-glucosamine in the lysosome. beta-N-acetylhexosaminidase, lysosomal (EC 3.2.1.52), encoded by (HEXA) or (HEXB) or (HEXA and HEXB). PMID 10336991, 11707436, 12706724.
- 2 H2O + (alpha-D-mannosyl)2-beta-D-mannosyl-N-acetylglucosamine → 2 D-Mannose + beta-1,4-mannose-N-acetylglucosamine in the lysosome. alpha-mannosidase, lysosomal (EC 3.2.1.24), encoded by MAN2B1. PMID 8910458.
- H2O + beta-1,4-mannose-N-acetylglucosamine → D-Mannose + N-acetyl-D-glucosamine in the lysosome. beta-mannosidase, lysosomal (EC 3.2.1.25), encoded by MANBA. PMID 9384606.
- H2O + N-Acetyl-beta-D-glucosaminyl-1,2-alpha-D-mannosyl-1,3-(N-acetyl-beta-D-glucosaminyl-1,2-alpha-D-mannosyl-1,6)-(N-acetyl-beta-D-glucosaminyl-1,4)-beta-D-mannosyl-1,4-N-acetyl-beta-D-glucosaminyl-R → protein-linked asparagine residue (N-glycosylation site) + n2m2nmasn (w/o peptide linkage) in the lysosome. glycosylasparaginase, lysosomal (EC 3.5.1.26), encoded by AGA.
- H2O + n2m2nmasn (w/o peptide linkage) → N-acetyl-D-glucosamine + reducing GlcNAc removed form of n2m2nmasn (w/o peptide) in the lysosome. endo-beta-N-acetylglucosaminidase, lysosomal (EC 3.2.1.96), no gene assigned.
- 3 H2O + reducing GlcNAc removed form of n2m2nmasn (w/o peptide) → (alpha-D-mannosyl)2-beta-D-mannosyl-N-acetylglucosamine + 3 N-acetyl-D-glucosamine in the lysosome. beta-N-acetylhexosaminidase, lysosomal (EC 3.2.1.52), encoded by (HEXB) or (HEXA) or (HEXA and HEXB). PMID 10336991, 11707436, 12706724.

Genes: MAN2C1, MAN2B1, HEXB, HEXA, MANBA, ENGASE, FUCA2, FUCA1, CTSA, GLB1, GALNS, NEU1, AGA, NEU2, NEU4